Purine metabolism in Alteromonas macleodii
Subsystem of GEM-MIT1002_DRAM_SEED_model (C-CoMP-STC/GEM-mit1002), a genome-scale metabolic model of Alteromonas macleodii. It holds 76 reactions and 53 genes.
The model file names no subsystems; reactions are grouped by the subsystem or pathway that their identifiers have in BiGG, VMH, KEGG or MetaCyc, so a group may be only a fragment of its pathway.

reaction | equation | compartment | EC | gene rule | PMID
rxn00062_c0: ATP phosphohydrolase (protein-secreting) | H2O + ATP => ADP + Phosphate + H+ | cytosol_0 | 3.6.1.15, 3.6.1.3, 3.6.1.5 | MIT1002_00795 | -
rxn01962_c0: XTP pyrophosphohydrolase | H2O + XTP => PPi + 2 H+ + XMP | cytosol_0 | 3.6.1.-, 3.6.1.19, 3.6.1.66 | MIT1002_00940 | -
rxn00917_c0: Xanthosine-5'-phosphate:L-glutamine amido-ligase (AMP-forming) | H2O + ATP + L-Glutamine + XMP => PPi + AMP + L-Glutamate + 3 H+ + GMP | cytosol_0 | 6.3.5.2 | MIT1002_02778 | -
rxn00913_c0: Guanosine 5'-monophosphate phosphohydrolase | H2O + GMP => Phosphate + Guanosine | cytosol_0 | 3.1.3.5 | MIT1002_03991 | -
rxn01548_c0: guanosine phosphate alpha D ribosyltransferase | Phosphate + Guanosine <=> Guanine + Ribose 1-phosphate | cytosol_0 | 2.4.2.1, 2.4.2.15 | MIT1002_01116 | -
rxn00915_c0: GMP diphosphate 5 phospho alpha D ribosyltransferase | PRPP + Guanine => PPi + H+ + GMP | cytosol_0 | 2.4.2.22, 2.4.2.7, 2.4.2.8 | MIT1002_02655 | -
rxn00239_c0: ATP GMP phosphotransferase | ATP + H+ + GMP <=> ADP + GDP | cytosol_0 | 2.7.4.8 | MIT1002_00106 | -
rxn01225_c0: Guanine aminohydrolase | H2O + H+ + Guanine => NH3 + XAN | cytosol_0 | 3.5.4.3 | MIT1002_01570 | -
rxn01297_c0: hypoxanthine NAD plus oxidoreductase | H2O + NAD + HYXN <=> NADH + H+ + XAN | cytosol_0 | 1.17.1.4 | MIT1002_02933 or MIT1002_01575 or MIT1002_02931 or MIT1002_01574 or MIT1002_02932 | -
rxn01522_c0: xanthine:NAD+ oxidoreductase | H2O + NAD + XAN => NADH + H+ + Urate | cytosol_0 | 1.1.1.204, 1.17.1.4 | MIT1002_02932 or MIT1002_02931 or MIT1002_01574 or MIT1002_01575 or MIT1002_02933 | -
rxn01649_c0: Xanthosine:orthophosphate ribosyltransferase | Phosphate + Xanthosine <=> XAN + Ribose 1-phosphate | cytosol_0 | 2.4.2.-, 2.4.2.1 | MIT1002_01116 | -
rxn01358_c0: inosine phosphate alpha D ribosyltransferase | Phosphate + Inosine <=> HYXN + Ribose 1-phosphate | cytosol_0 | 2.4.2.1, 2.4.2.15 | MIT1002_01116 | -
rxn01138_c0: Adenosine phosphate alpha D ribosyltransferase | Phosphate + Adenosine <=> Adenine + Ribose 1-phosphate | cytosol_0 | 2.4.2.1 | MIT1002_01116 | -
rxn00926_c0: Adenine aminohydrolase | H2O + H+ + Adenine => NH3 + HYXN | cytosol_0 | 3.5.4.2 | MIT1002_01580 | -
rxn00131_c0: AMP phosphoribohydrolase | H2O + AMP <=> ribose-5-phosphate + Adenine | cytosol_0 | 3.2.2.4 | MIT1002_00986 | -
rxn00139_c0: AMP diphosphate phospho D ribosyltransferase | PRPP + Adenine => PPi + AMP + H+ | cytosol_0 | 2.4.2.7, 2.4.2.8 | MIT1002_02655 | -
rxn00916_c0: Xanthosine-5'-phosphate:ammonia ligase (AMP-forming) | ATP + NH3 + XMP => PPi + AMP + 3 H+ + GMP | cytosol_0 | 6.3.4.1, 6.3.5.2 | MIT1002_02778 | -
rxn01961_c0: Xanthosine 5'-phosphate phosphohydrolase | H2O + XMP => Phosphate + Xanthosine | cytosol_0 | 3.1.3.5 | MIT1002_03991 | -
rxn00834_c0: IMP:NAD+ oxidoreductase | H2O + NAD + IMP <=> NADH + H+ + XMP | cytosol_0 | 1.1.1.205 | MIT1002_02779 | -
rxn00097_c0: ATP:AMP phosphotransferase | ATP + AMP + H+ <=> 2 ADP | cytosol_0 | 2.7.4.3 | MIT1002_02647 | -
rxn14003_c0: ATP ADP phosphatransferase | <=> | several | - | MIT1002_02793 | -
rxn00237_c0: ATP GDP phosphotransferase | ATP + GDP <=> ADP + GTP | cytosol_0 | 2.7.4.6 | MIT1002_02793 | -
rxn00132_c0: Adenosine 5'-monophosphate phosphohydrolase | H2O + AMP => Phosphate + Adenosine | cytosol_0 | 3.1.3.5 | MIT1002_03991 | -
rxn01137_c0: Adenosine aminohydrolase | H2O + H+ + Adenosine => NH3 + Inosine | cytosol_0 | 3.5.4.4 | MIT1002_02946 | -
rxn00095_c0: P1 P4 bis5 adenosyl tetraphosphate nucleotidebisphosphohydrolase | H2O + AppppA => 2 ADP | cytosol_0 | 3.6.1.41 | MIT1002_00779 | -
rxn00775_c0: ADPribose ribophosphohydrolase | H2O + ADPribose => AMP + 2 H+ + ribose-5-phosphate | cytosol_0 | 3.6.1.-, 3.6.1.13, 3.6.1.21 | MIT1002_00671 or MIT1002_01470 or MIT1002_03992 | -
rxn05231_c0: 2 Deoxyadenosine 5 diphosphate oxidized thioredoxin 2 oxidoreductase | ADP + trdrd => H2O + dADP + trdox | cytosol_0 | 1.17.4.1 | MIT1002_02195 or MIT1002_02196 | -
rxn01127_c0: ATP dAMP phosphotransferase | ATP + H+ + dAMP <=> ADP + dADP | cytosol_0 | 2.7.4.11, 2.7.4.3 | MIT1002_02647 | -
rxn00840_c0: dATP pyruvate 2 O phosphotransferase | Pyruvate + dATP <=> Phosphoenolpyruvate + H+ + dADP | cytosol_0 | 2.7.1.40 | MIT1002_02409 | -
rxn01354_c0: dGTP pyruvate 2 O phosphotransferase | Pyruvate + dGTP <=> Phosphoenolpyruvate + H+ + dGDP | cytosol_0 | 2.7.1.40 | MIT1002_02409 | -
rxn01509_c0: ATP:(d)GMP phosphotransferase | ATP + H+ + dGMP <=> ADP + dGDP | cytosol_0 | 2.7.4.12, 2.7.4.8 | MIT1002_00106 | -
rxn01353_c0: ATP dGDP phosphotransferase | ATP + dGDP <=> ADP + dGTP | cytosol_0 | 2.7.4.6 | MIT1002_02793 | -
rxn01352_c0: dGTP triphosphohydrolase | H2O + dGTP <=> Deoxyguanosine + Triphosphate | cytosol_0 | 3.1.5.1 | MIT1002_02308 | -
rxn01351_c0: 2 Deoxyguanosine 5 triphosphate diphosphohydrolase | H2O + dGTP => PPi + 2 H+ + dGMP | cytosol_0 | 3.6.1.-, 3.6.1.19 | MIT1002_00940 | -
rxn01445_c0: 2'-Deoxyguanosine 5'-monophosphate phosphohydrolase | H2O + dGMP => Phosphate + Deoxyguanosine | cytosol_0 | 3.1.3.5 | MIT1002_03991 or MIT1002_02307 | -
rxn00839_c0: ATP dADP phosphotransferase | ATP + dADP <=> ADP + dATP | cytosol_0 | 2.7.4.6 | MIT1002_02793 | -
rxn00379_c0: ATP:sulfate adenylyltransferase | ATP + Sulfate => PPi + APS | cytosol_0 | 2.7.7.4 | MIT1002_01271 or MIT1002_01274 | -
rxn00361_c0: ATP:adenylylsulfate 3'-phosphotransferase | ATP + APS => ADP + 3-phosphoadenylylsulfate + H+ | cytosol_0 | 2.7.1.25 | MIT1002_01273 | -
rxn00304_c0: GTP pyruvate 2 O phosphotransferase | Pyruvate + GTP => GDP + Phosphoenolpyruvate + H+ | cytosol_0 | 2.7.1.40 | MIT1002_02409 | -
rxn00307_c0: GTP diphosphate lyase cyclizing 3 5 cyclic GMP forming | GTP => PPi + H+ + cGMP | cytosol_0 | 4.6.1.1, 4.6.1.2 | MIT1002_00421 or MIT1002_02924 | -
rxn00303_c0: ATP GTP 3 diphosphotransferase | ATP + GTP => AMP + 2 H+ + Guanosine 5'-triphosphate,3'-diphosphate | cytosol_0 | 2.7.6.5 | MIT1002_00108 | -
rxn02449_c0: Guanosine 3'-diphosphate 5'-triphosphate 5'-phosphohydrolase | H2O + Guanosine 5'-triphosphate,3'-diphosphate => Phosphate + H+ + Guanosine 3',5'-bis(diphosphate) | cytosol_0 | 3.6.1.11, 3.6.1.40 | MIT1002_00871 or MIT1002_00514 | -
rxn00242_c0: guanosine 3 5 bisdiphosphate 3 diphosphohydrolase | H2O + Guanosine 3',5'-bis(diphosphate) => PPi + GDP | cytosol_0 | 3.1.7.2 | MIT1002_00108 | -
rxn00065_c0: ATP diphosphate lyase cyclizing 3 5 cyclic AMP forming | ATP => PPi + H+ + cAMP | cytosol_0 | 4.6.1.1 | MIT1002_00421 or MIT1002_02924 | -
rxn00140_c0: Adenosine 3',5'-phosphate 5'-nucleotidohydrolase | H2O + cAMP <=> AMP + H+ | cytosol_0 | 3.1.4.17, 3.1.4.53 | MIT1002_00673 | -
rxn01507_c0: 2'-Deoxyadenosine 5'-monophosphate phosphohydrolase | H2O + dAMP => Phosphate + Deoxyadenosine | cytosol_0 | 3.1.3.5 | MIT1002_02307 or MIT1002_03991 | -
rxn01858_c0: Deoxyadenosine aminohydrolase | H2O + H+ + Deoxyadenosine => NH3 + Deoxyinosine | cytosol_0 | 3.5.4.4 | MIT1002_02946 | -
rxn00301_c0: GTP diphosphohydrolase diphosphate forming | H2O + GTP => PPi + 2 H+ + GMP | cytosol_0 | 3.6.1.19, 3.6.1.8 | MIT1002_00940 or MIT1002_00795 | -
rxn05233_c0: 2 Deoxyguanosine 5 diphosphate oxidized thioredoxin 2 oxidoreductase | GDP + trdrd => H2O + dGDP + trdox | cytosol_0 | 1.17.4.1 | MIT1002_02196 or MIT1002_02195 | -
rxn00063_c0: ATP diphosphohydrolase diphosphate forming | H2O + ATP => PPi + AMP + 2 H+ | cytosol_0 | 3.6.1.8 | MIT1002_00795 | -
rxn04453_c0: 5-Hydroxyisourate amidohydrolase | H2O + 5-Hydroxyisourate => H+ + 5-Hydroxy-2-oxo-4-ureido-2,5-dihydro-1H-imidazole-5-carboxylate | cytosol_0 | 3.5.2.17 | MIT1002_01571 | -
rxn04457_c0: rxn04457 | 5-Hydroxy-2-oxo-4-ureido-2,5-dihydro-1H-imidazole-5-carboxylate => CO2 + (R)-Allantoin | cytosol_0 | - | unknown gene | -
rxn04456_c0: 2 oxo 4 hydroxy 4 carboxy 5 ureidoimidazoline decarboxylase | 5-Hydroxy-2-oxo-4-ureido-2,5-dihydro-1H-imidazole-5-carboxylate => CO2 + Allantoin | cytosol_0 | 4.1.1.- | MIT1002_01572 | -
rxn24134_c0: 5-hydroxy-2-oxo-4-ureido-2,5-dihydro-1H-imidazole-5-carboxylate carboxy-lyase [(S)-allantoin-forming] | H+ + 5-Hydroxy-2-oxo-4-ureido-2,5-dihydro-1H-imidazole-5-carboxylate => CO2 + (S)-(+)-allantoin | cytosol_0 | 4.1.1.97 | MIT1002_01572 | -
rxn15334_c0: (S)(+)-Allantoin amidohydrolase | H2O + (S)-(+)-allantoin => H+ + Allantoate | cytosol_0 | 3.5.2.5 | MIT1002_01577 | -
rxn01747_c0: allantoate amidinohydrolase (decarboxylating) | H2O + 2 H+ + Allantoate => CO2 + NH3 + Ureidoglycine | cytosol_0 | 3.5.3.9 | MIT1002_01591 | -
rxn02517_c0: ATP dIDP phosphotransferase | ATP + dIDP <=> ADP + dITP | cytosol_0 | 2.7.4.6 | MIT1002_02793 | -
rxn02518_c0: 2'-Deoxyinosine-5'-triphosphate pyrophosphohydrolase | H2O + dITP => PPi + 2 H+ + dIMP | cytosol_0 | 3.6.1.-, 3.6.1.19 | MIT1002_00940 | -
rxn00800_c0: N6 1 2 dicarboxyethylAMP AMP lyase fumarate forming | Adenylosuccinate <=> AMP + Fumarate | cytosol_0 | 4.3.2.2 | MIT1002_01826 | -
rxn03136_c0: 1 5 Phosphoribosyl 5 amino 4 N succinocarboxamide imidazole AMP lyase | SAICAR <=> H+ + Fumarate + AICAR | cytosol_0 | 4.3.2.2 | MIT1002_01826 | -
rxn03039_c0: 1 5 Phosphoribosyl 5 amino 4 imidazolecarboxamide pyrophosphate phosphoribosyltransferase | PPi + H+ + AICAR <=> PRPP + 5-Amino-4-imidazolecarboxyamide | cytosol_0 | 2.4.2.7 | MIT1002_02655 | -
rxn00790_c0: 5 phosphoribosylamine diphosphate phospho alpha D ribosyltransferase glutamate amidating | H2O + L-Glutamine + PRPP => PPi + L-Glutamate + H+ + 5-Phosphoribosylamine | cytosol_0 | 2.4.2.14 | MIT1002_02524 | -
rxn02895_c0: 5-Phospho-D-ribosylamine:glycine ligase (ADP-forming) | ATP + Glycine + 5-Phosphoribosylamine => ADP + Phosphate + H+ + GAR | cytosol_0 | 6.3.4.13 | MIT1002_03961 | -
rxn03004_c0: 10 Formyltetrahydrofolate 5 phosphoribosylglycinamide formyltransferase | 10-Formyltetrahydrofolate + GAR <=> H+ + Tetrahydrofolate + N-Formyl-GAR | cytosol_0 | 2.1.2.2 | MIT1002_02220 | -
rxn03137_c0: 10 Formyltetrahydrofolate 5 phosphoribosyl 5 amino 4 imidazolecarboxamide formyltransferase | 10-Formyltetrahydrofolate + AICAR <=> Tetrahydrofolate + FAICAR | cytosol_0 | 2.1.2.3 | MIT1002_03959 | -
rxn00832_c0: IMP 1,2-hydrolase (decyclizing) | H2O + IMP <=> FAICAR | cytosol_0 | 2.1.2.3, 3.5.4.10 | MIT1002_03959 | -
rxn03084_c0: 5 Phosphoribosylformylglycinamide L glutamine amido ligase ADP forming | H2O + ATP + L-Glutamine + N-Formyl-GAR => ADP + Phosphate + L-Glutamate + H+ + 5'-Phosphoribosylformylglycinamidine | cytosol_0 | 6.3.5.3 | MIT1002_01027 | -
rxn02937_c0: 2 Formamido N1 5 phosphoribosylacetamidine cyclo ligase ADP forming | ATP + 5'-Phosphoribosylformylglycinamidine => ADP + Phosphate + H+ + AIR | cytosol_0 | 6.3.3.1 | MIT1002_02219 | -
rxn05114_c0: 5 amino 1 5 phospho D ribosylimidazole carbon dioxide ligase ADP forming | ATP + H2CO3 + AIR => ADP + Phosphate + H+ + 5-phosphoribosyl-5-carboxyaminoimidazole | cytosol_0 | 6.3.4.18 | MIT1002_00522 | -
rxn05115_c0: 5-carboxyamino-1-(5-phospho-D-ribosyl)imidazole carboxymutase | 5-phosphoribosyl-5-carboxyaminoimidazole <=> 5'-Phosphoribosyl-4-carboxy-5-aminoimidazole | cytosol_0 | 5.4.99.18 | MIT1002_00521 | -
rxn03147_c0: 1 5 Phosphoribosyl 5 amino 4 carboxyimidazole L aspartate ligase ADP forming | ATP + L-Aspartate + 5'-Phosphoribosyl-4-carboxy-5-aminoimidazole => ADP + Phosphate + H+ + SAICAR | cytosol_0 | 6.3.2.6 | MIT1002_02205 | -
rxn00514_c0: Inosine 5'-triphosphate pyrophosphohydrolase | H2O + ITP => PPi + 2 H+ + IMP | cytosol_0 | 3.6.1.-, 3.6.1.19, 3.6.1.8 | MIT1002_00940 or MIT1002_00795 | -
rxn00838_c0: IMP:L-aspartate ligase (GDP-forming) | GTP + L-Aspartate + IMP => Phosphate + GDP + 2 H+ + Adenylosuccinate | cytosol_0 | 6.3.4.4 | MIT1002_00533 | -
rxn00831_c0: Inosine 5'-monophosphate phosphohydrolase | H2O + IMP => Phosphate + Inosine | cytosol_0 | 3.1.3.5, 3.1.3.99 | MIT1002_03991 | -
rxn00515_c0: ATP IDP phosphotransferase | ATP + IDP <=> ADP + ITP | cytosol_0 | 2.7.4.6 | MIT1002_02793 | -
rxn00513_c0: ITP phosphohydrolase | H2O + ITP => Phosphate + H+ + IDP | cytosol_0 | 3.6.1.-, 3.6.1.15, 3.6.1.5 | MIT1002_03990 | -